Glutathione metabolism in Helicobacter pylori oki673
Subsystem of 1382925.3 (emmamglass/reconstructor), a genome-scale metabolic model of Helicobacter pylori oki673. It holds 9 reactions and 5 genes.
The model file names no subsystems; reactions are grouped by the subsystem or pathway that their identifiers have in BiGG, VMH, KEGG or MetaCyc, so a group may be only a fragment of its pathway.
The model names genes by KEGG entries, such as hpyg:HPOKI673_05555. These are probably homologs, not this organism's own genes.

reaction | equation | compartment | EC | gene rule | PMID
rxn11997_c: (5-Glutamyl)-peptide:amino-acid 5-glutamyltransferase | R-S-Glutathione + H2O <=> R-S-Cysteinylglycine + L-Glutamate | cytosol | 2.3.2.2 | hpyg:HPOKI673_05555 | -
rxn33431_c: Glutathione Gamma-Glutamylaminopeptidase | H2O + GSH <=> L-Glutamate + Cys-Gly | cytosol | 2.3.2.2, 3.4.19.13 | hpyg:HPOKI673_05555 | -
rxn05952_c: Glutathione:L-Amino-Acid 5-Glutamyltransferase | GSH + L-Amino acid <=> (5-L-Glutamyl)-L-amino acid + Cys-Gly | cytosol | 2.3.2.2 | hpyg:HPOKI673_05555 | -
rxn32991_c: L-cysteinylglycine dipeptidase | H2O + Cys-Gly <=> Glycine + L-Cysteine | cytosol | 3.4.11.1, 3.4.11.2, 3.4.11.23 | hpye:HPOKI154_02925 | -
rxn31689_c: Cytosol Aminopeptidase | H2O + R-S-Cysteinylglycine <=> R-S-Alanine + Glycine | cytosol | 3.4.11.1, 3.4.11.2, 3.4.11.23 | hpye:HPOKI154_02925 | -
rxn12049_c: S-adenosylmethioninamine:cadaverine 3-aminopropyltransferase | Cadaverine + S-Adenosylmethioninamine <=> Aminopropylcadaverine + H+ + 5-Methylthioadenosine | cytosol | 2.5.1.16 | hpye:HPOKI154_04255 | -
rxn33806_c: Isocitrate Dehydrogenase (Nadp+) | NADP + Isocitrate => NADPH + CO2 + 2-Oxoglutarate | cytosol | 1.1.1.42 | hpyb:HPOKI102_00160 | -
rxn01403_c: gamma-L-Glutamyl-L-cysteinyl-glycine:spermidine ligase (ADP-forming) | ATP + GSH + Spermidine => Glutathionylspermidine + ADP + Phosphate + H+ | cytosol | 6.3.1.8, 6.3.1.9 | zal:AZF00_15680 | -
rxn01404_c: gamma-L-Glutamyl-L-cysteinyl-glycine:spermidine amidase | H2O + Glutathionylspermidine <=> GSH + Spermidine | cytosol | 3.5.1.-, 3.5.1.78 | zal:AZF00_15680 | -

Genes: hpyg:HPOKI673_05555, hpye:HPOKI154_04255, hpyb:HPOKI102_00160, hpye:HPOKI154_02925, zal:AZF00_15680